# Sulfur cycle - Labrenzia sp. PHM005
KEGG pathway labp01320
Organism: Labrenzia sp. PHM005 (Prokaryotes > Bacteria > Alphaproteobacteria > Labrenzia)
Projected from a reference pathway through KEGG orthologs, so not all of it need apply to this organism.
Class: Pathway map

[Assimilatory sulfate reduction, sulfate => H2S (module M00176, partly present)]
Step 1: Sulfate => Adenylyl sulfate. ATP + Sulfate <=> Diphosphate + Adenylyl sulfate (R00529, EC 2.7.7.4). Catalysed by bifunctional enzyme CysN/CysC: cysN (FJ695_22855); sulfate adenylyltransferase subunit 2: cysD (FJ695_22860).
Step 2: Adenylyl sulfate => 3'-Phosphoadenylyl sulfate. ATP + Adenylyl sulfate <=> ADP + 3'-Phosphoadenylyl sulfate (R00509, EC 2.7.1.25). Catalysed by bifunctional enzyme CysN/CysC: cysN.
Step 3: 3'-Phosphoadenylyl sulfate => Sulfite. Thioredoxin + 3'-Phosphoadenylyl sulfate <=> Thioredoxin disulfide + Sulfite + Adenosine 3',5'-bisphosphate (R02021, EC 1.8.4.8). Catalysed by phosphoadenosine phosphosulfate reductase: FJ695_27285.
Step 4: Sulfite => Hydrogen sulfide. Hydrogen sulfide + 3 NADP+ + 3 H2O <=> Sulfite + 3 NADPH + 3 H+ (R00858, EC 1.8.1.2). Catalysed by sulfite reductase (NADPH) hemoprotein beta-component: FJ695_27290.

[Further reactions]
  Thiosulfate => Sulfate. Thiosulfate + 5 H2O + 8 Ferricytochrome c <=> 2 Sulfate + 8 Ferrocytochrome c + 10 H+ (R10151). Catalysed by L-cysteine S-thiosulfotransferase: soxA (FJ695_08785); L-cysteine S-thiosulfotransferase: soxX (FJ695_08800); S-sulfosulfanyl-L-cysteine sulfohydrolase: soxB (FJ695_08780); sulfane dehydrogenase subunit SoxC: soxC (FJ695_08775); sulfur-oxidizing protein SoxY: soxY (FJ695_08795); sulfur-oxidizing protein SoxZ: soxZ (FJ695_08790); S-disulfanyl-L-cysteine oxidoreductase SoxD: FJ695_08770.
  Hydrogen sulfide => Sulfur. Hydrogen sulfide + 2 Ferricytochrome c <=> Sulfur + 2 Ferrocytochrome c + 2 H+ (R09499, EC 1.8.2.3). Catalysed by sulfide dehydrogenase [flavocytochrome c] flavoprotein chain: FJ695_08760.
  Hydrogen sulfide => L-Cysteine. O-Acetyl-L-serine + Hydrogen sulfide <=> L-Cysteine + Acetate (R00897, EC 2.5.1.47). Catalysed by cysteine synthase: cysK (FJ695_04605), FJ695_17475.
  Links S,S-Dimethyl-beta-propiothetin and Acrylic acid + Dimethyl sulfide. S,S-Dimethyl-beta-propiothetin <=> Dimethyl sulfide + Acrylic acid (R02574, EC 4.4.1.3). Catalysed by dimethylpropiothetin dethiomethylase: FJ695_12150.

[Modules complete in this genome]
  Cysteine biosynthesis, serine => cysteine (M00021)
  Sulfur oxidation, SOX system, thiosulfate => sulfate (M00595)
